1653435.0 (lanl/friendlyNets), a genome-scale metabolic model of Merdimonas faecis: subsystems with one or two reactions
The model file names no subsystems; reactions are grouped by the subsystem or pathway that their identifiers have in BiGG, VMH, KEGG or MetaCyc, so a group may be only a fragment of its pathway.

S-adenosyl-L-methionine cycle I
1. S-ribosylhomocysteine lyase, EC 4.4.1.21
   S-Ribosylhomocysteine → Homocysteine + 4-5-dihydroxy-2-3-pentanedione  (cytosol)
   Genes: WP_270643691.1

(aminomethyl)phosphonate degradation
1. diphosphate phosphohydrolase, EC 3.6.1.1
   H2O + PPi → 2 Phosphate + H+  (cytosol)
   Genes: WP_270643731.1

Taurine and hypotaurine metabolism
1. ATP:acetate phosphotransferase, EC 2.7.2.1, 2.7.2.15
   ATP + Acetate ⇌ Acetylphosphate + ADP  (cytosol)
   Genes: WP_270644093.1
2. acetyl-CoA:phosphate acetyltransferase, EC 2.3.1.8
   Phosphate + Acetyl-CoA ⇌ CoA + Acetylphosphate  (cytosol)
   Genes: pta [WP_070089287.1]

Phenylalanine metabolism
1. acetaldehyde:NAD+ oxidoreductase (CoA-acetylating), EC 1.2.1.10
   Acetaldehyde + NAD + CoA ⇌ NADH + Acetyl-CoA + H+  (cytosol)
   Genes: WP_270644822.1 or WP_270644262.1
2. L-Phenylalanine:2-oxoglutarate aminotransferase, EC 2.6.1.1, 2.6.1.5, 2.6.1.57
   2-Oxoglutarate + L-Phenylalanine ⇌ L-Glutamate + Phenylpyruvate  (cytosol)
   Genes: WP_270644886.1 or WP_270644886.1 or pdxR [WP_070088938.1] or hisC [WP_070089975.1]

Steroid hormone biosynthesis
1. Estrone 3-sulfate sulfohydrolase, EC 3.1.6.1, 3.1.6.2
   Estrone 3-sulfate + H2O ⇌ Sulfate + Estrone + H+  (cytosol)
   Genes: BKD12_RS13525 [WP_070089877.1]

Phosphonate and phosphinate metabolism
1. 2-Phosphonoacetaldehyde phosphonohydrolase, EC 3.11.1.1
   Phosphonoacetaldehyde + H2O → Phosphate + H+ + Acetaldehyde  (cytosol)
   Genes: phnX [WP_070088130.1]

L-lysine biosynthesis I
1. L-Aspartate-4-semialdehyde hydro-lyase (adding pyruvate and cyclizing), EC 4.2.1.52
   L-Aspartate4-semialdehyde + Pyruvate → Dihydrodipicolinate + 2 H2O + H+  (cytosol)
   Genes: WP_270643635.1

superpathway of chorismate metabolism
1. GTP 7,8-8,9-dihydrolase, EC 3.5.4.16
   H2O + GTP → Formate + H+ + 7,8-Dihydroneopterin 3'-triphosphate  (cytosol)
   Genes: folE [WP_070088677.1]
2. 1,4-dihydroxy-2-naphthoate octaprenyltransferase, EC 2.5.1.74
   1-4-Dihydroxy-2-naphthoate + Farnesylfarnesylgeraniol → CO2 + PPi + 2-Demethylmenaquinol 8  (cytosol)

rubber biosynthesis
1. Farnesyl diphosphate:Isopentenyl diphosphate farnesyl cistransferase, EC 2.5.1.-
   Farnesyldiphosphate + Isopentenyldiphosphate → trans,trans,cis-Geranylgeranyl diphosphate + PPi + H+  (cytosol)
   Genes: WP_270645020.1

glycerol degradation V
1. Phosphoenolpyruvate:glycerone phosphotransferase, EC 2.7.1.121
   Glycerone + Phosphoenolpyruvate ⇌ Pyruvate + Glycerone-phosphate  (cytosol)
   Genes: BKD12_RS06725 [WP_070088530.1] or BKD12_RS15850 [WP_070090319.1]

Glutathione metabolism
1. L-cysteinylglycine dipeptidase, EC 3.4.11.1, 3.4.11.2, 3.4.11.23
   H2O + Cys-Gly ⇌ Glycine + L-Cysteine  (cytosol)
   Genes: WP_270644658.1 or BKD12_RS14595 [WP_070090089.1] or WP_270643975.1 or WP_270645171.1 or WP_270644681.1

ATP biosynthesis
1. F(1)-ATPase, EC 3.6.3.14, 7.1.2.2
   ADP [cytosol] + Phosphate [cytosol] + 4 H+ [extracellular space] ⇌ H2O [cytosol] + ATP [cytosol] + 3 H+ [cytosol]
   Genes: (atpH [WP_070088622.1] and atpD [WP_070088625.1] and WP_270644576.1 and atpC [WP_070088626.1] and WP_270644577.1) or BKD12_RS07120 [WP_070088665.1] or atpE [WP_070088620.1]
2. coupling factors (F0, F1 and CF1), EC 3.6.3.14, 7.1.2.2
   ADP [cytosol] + Phosphate [cytosol] + 4 H+ [extracellular space] → H2O [cytosol] + ATP [cytosol] + 3 H+ [cytosol]

adenosylcobalamin biosynthesis II (aerobic)
1. S-adenosyl-L-methionine:uroporphyrinogen-III C-methyltransferase, EC 2.1.1.107
   S-Adenosyl-L-methionine + UroporphyrinogenIII ⇌ Precorrin 1 + S-Adenosyl-homocysteine + H+  (cytosol)
   Genes: WP_270643604.1
2. S-adenosyl-L-methionine:precorrin-1 C-methyltransferase, EC 2.1.1.107
   S-Adenosyl-L-methionine + Precorrin 1 ⇌ Precorrin 2 + S-Adenosyl-homocysteine  (cytosol)
   Genes: WP_270643604.1

D-Alanine metabolism
1. alanine racemase, EC 5.1.1.1
   L-Alanine ⇌ D-Alanine  (cytosol)
   Genes: WP_270644087.1
2. D-AlanineD-Alanine ligase (ADP-forming), EC 6.3.2.4
   ATP + 2 D-Alanine → ADP + Phosphate + H+ + Ala-Ala  (cytosol)
   Genes: WP_270644756.1

vancomycin resistance I
1. D-Ala-D-Ala dipeptidase, EC 3.4.13.22, 3.4.17.14
   Ala-Ala + H2O ⇌ 2 D-Alanine  (cytosol)
   Genes: WP_270645239.1

ophiobolin F biosynthesis
1. geranylgeranyl-diphosphate:isopentenyl-diphosphate transtransferase, EC 2.5.1.81
   Geranylgeranyl diphosphate + Isopentenyldiphosphate → pendp + PPi + H+  (cytosol)
   Genes: BKD12_RS09350 [WP_070089056.1] or WP_270644352.1

Selenocompound metabolism
1. ATP:selenide, water phosphotransferase, EC 2.7.9.3
   Selenide + H2O + ATP → Selenophosphate + Phosphate + AMP + 2 H+  (cytosol)
   Genes: selD [WP_083262819.1]

Benzoate degradation
1. 4-Carboxymuconolactone carboxy-lyase, EC 4.1.1.44
   4-Carboxymuconolactone + H+ → 3-oxoadipate-enol-lactone + CO2  (cytosol)
   Genes: WP_270643497.1 or WP_270643685.1

long-chain fatty acid activation
1. acyl-coenzyme A ligase, EC 6.2.1.3
   ATP + CoA + ocdca → strcoa + PPi + AMP + H+  (cytosol)
   Genes: WP_270644413.1 or BKD12_RS07710 [WP_070088736.1] or WP_270643489.1
2. acyl-coenzyme A ligase, EC 6.2.1.3
   ATP + CoA + Myristic acid → Myristoyl-CoA + PPi + AMP + H+  (cytosol)
   Genes: WP_270644413.1 or BKD12_RS07710 [WP_070088736.1] or WP_270643489.1

beta-Alanine metabolism
1. 3-aminopropanal:NAD+ oxidoreductase, EC 1.2.1.-, 1.2.1.19, 1.2.1.3
   beta-Alanine + NADH + 2 H+ ⇌ 3-Aminopropanal + H2O + NAD  (cytosol)
   Genes: WP_270644263.1

Lipopolysaccharide biosynthesis
1. (R)-3-Hydroxytetradecanoly-[acyl-carrier-protein]:UDP-N-acetyl-glucosamine 3-O-(3-hydroxytetradecanoyl)transferase, EC 2.3.1.129
   UDP-N-acetylglucosamine + H+ + HMA → UDP-3-O-(beta-hydroxymyristoyl)-N-acetylglucosamine + ACP  (cytosol)
   Genes: WP_270644837.1 or acpP [WP_070089492.1] or BKD12_RS07465 [WP_070088697.1]

9-decynoate biosynthesis
1. acyl-[acyl-carrier-protein] synthetase  (n-C10:0), EC 6.2.1.20
   Decanoate + ATP + ACP → PPi + AMP + H+ + Decanoyl-ACP  (cytosol)
   Genes: WP_270644837.1 or acpP [WP_070089492.1] or BKD12_RS07465 [WP_070088697.1]

sedoheptulose bisphosphate bypass
1. ATP:Sedoheptulose 7-phosphate 1-phosphotransferase, EC 2.7.1.11
   ATP + Sedoheptulose7-phosphate → ADP + H+ + Sedoheptulose 1,7-bisphosphate  (cytosol)
   Genes: BKD12_RS05605 [WP_070088338.1] or BKD12_RS08520 [WP_070088897.1] or pfkA [WP_070089588.1]

thiamine diphosphate biosynthesis I (E. coli)
1. thiamin phosphate synthase, EC 2.5.1.3
   (2R,5Z)-4-methyl-5-[2-(phosphonatooxy)ethylidene]-2,5-dihydro-1,3-thiazole-2-carboxylate + 2 H+ + 4-Amino-2-methyl-5-diphosphomethylpyrimidine → CO2 + PPi + Thiamine phosphate  (cytosol)
   Genes: WP_270644257.1

thiazole biosynthesis II (aerobic bacteria)
1. ATP:[ThiS] adenylyltransferase, EC 2.7.7.73, 2.7.7.M15
   Adenylated-ThiS-Proteins + PPi → ATP + C-terminal Gly-Gly residue  (cytosol)
   Genes: WP_270644987.1
2. thiazole synthase, EC 2.8.1.10
   C-terminal Gly-Gly residue + 2 H2O + H+ + (2R,5Z)-4-methyl-5-[2-(phosphonatooxy)ethylidene]-2,5-dihydro-1,3-thiazole-2-carboxylate → Iminoglycine + C-terminal Gly-NH-CH(2)-C(O)SH residue + 1-deoxy-D-xylulose5-phosphate  (cytosol)
   Genes: BKD12_RS11820 [WP_070089546.1]

cytidylyl molybdenum cofactor biosynthesis
1. molybdenum cofactor cytidylyltransferase, EC 2.7.7.76
   CTP + Mo-molybdopterin ⇌ MCD + PPi  (cytosol)
   Genes: WP_270645373.1

S-methyl-5'-thioadenosine degradation III
1. S-methyl-5'-thioadenosine amidohydrolase, EC 3.5.4.31
   H2O + H+ + 5-Methylthioadenosine → 5'-Deoxy-5'-methylthioinosine + NH3  (cytosol)
   Genes: BKD12_RS15145 [WP_070090192.1] or WP_270644579.1 or BKD12_RS15145 [WP_070090192.1] or WP_270644579.1

methylerythritol phosphate pathway I
1. rxn43581_c0, EC 1.17.7.3
   Oxidized-flavodoxins + H2O + 1-Hydroxy-2-methyl-2-butenyl 4-diphosphate ⇌ Reduced-flavodoxins + 2 H+ + 2-C-methyl-D-erythritol2-4-cyclodiphosphate  (cytosol)
   Genes: WP_270644919.1

methanogenesis from methylamine
1. [methyl-Co(III) methylamine-specific corrinoid protein]:coenzyme M methyltransferase, EC 2.1.1.247
   CoM + Methylated-MtmC-Proteins ⇌ Methyl CoM + MtmC-Proteins + H+  (cytosol)
   Genes: WP_270643910.1

methanogenesis from trimethylamine
1. RXN-8103, EC 2.1.1.247
   Methylated-MttC-Proteins + CoM ⇌ MttC-Proteins + H+ + Methyl CoM  (cytosol)
   Genes: WP_270643910.1

methanogenesis from dimethylamine
1. RXN-8101, EC 2.1.1.247
   Methylated-MtbC-Proteins + CoM ⇌ MtbC-Proteins + H+ + Methyl CoM  (cytosol)
   Genes: WP_270643910.1

glycogen degradation I
1. maltodextrin phosphorylase, EC 2.4.1.1
   Phosphate + Maltotetraose → Glucose-1-phosphate + Amylotriose  (cytosol)
   Genes: WP_270644624.1 or BKD12_RS07430 [WP_176730937.1]

Nitrogen metabolism
1. carbamate hydro-lyase, EC 3.5.1.110, 4.2.1.104
   Carbamate + 2 H+ → CO2 + NH3  (cytosol)

Lysine degradation
1. 6-Amino-2-oxohexanoate cyclation
   2-Oxo-6-aminocaproate → delta1-Piperideine-2-carboxylate + H2O + H+  (cytosol)

Tryptophan metabolism
1. rxn02989
   2-Amino-3-carboxymuconate semialdehyde → Quinolinate + H2O  (cytosol)

L-lysine degradation VII
1. RXN-8243
   H2O2 + 2-Oxo-6-aminocaproate → H2O + CO2 + 5-Aminopentanoate  (cytosol)

poly(ribitol phosphate) wall teichoic acid biosynthesis I (B. subtilis)
1. UDP-N-acetyl-D-mannosamine:N-acetyl-beta-D-glucosaminyldiphosphoundecaprenol beta-1,4-N-acetylmannosaminyltransferase, EC 2.4.1.187
   UDP-N-acetyl-D-mannosamine + Undecaprenyl diphospho N-acetyl-glucosamine → N-Acetyl-beta-D-mannosaminyl-1,4-N-acetyl-D- glucosaminyldiphosphoundecaprenol + UDP  (cytosol)

enterobacterial common antigen biosynthesis
1. UDP-N-acetyl-D-glucosamine:undecaprenyl-phosphate N-acetyl-D-glucosamine phosphotransferase, EC 2.7.8.33
   UDP-N-acetylglucosamine + Undecaprenylphosphate → UMP + Undecaprenyl diphospho N-acetyl-glucosamine  (cytosol)

pyridoxal 5'-phosphate biosynthesis II
1. pyridoxal 5'-phosphate synthase (glutamine hydrolyzing), EC 4.3.3.6
   L-Glutamine + ribose-5-phosphate + Glyceraldehyde3-phosphate → 3 H2O + Phosphate + Pyridoxal phosphate + L-Glutamate + H+  (cytosol)

mixed acid fermentation
1. phosphate:oxaloacetate carboxy-lyase (phosphorylating), EC 4.1.1.31
   Phosphate + Oxaloacetate → Phosphoenolpyruvate + H2CO3  (cytosol)

L-methionine biosynthesis I
1. rxn41492_c0
   Dehydroalanine → 2-iminiopropanoate  (cytosol)
2. rxn44493_c0
   H2O + 2-iminiopropanoate → NH3 + Pyruvate  (cytosol)

L-cysteine degradation II
1. rxn47875_c0
   L-Cysteine → H+ + H2S + Dehydroalanine  (cytosol)

sulfide oxidation III (persulfide dioxygenase)
1. S-sulfanylglutathione:oxygen oxidoreductase
   S-Sulfanylglutathione + O2 → (2S)-2-azaniumyl-5-{[(2R)-1-[(carboxylatomethyl)amino]-1-oxo-3-(sulfinatosulfanyl)propan-2-yl]amino}-5-oxopentanoate + H+  (cytosol)
2. rxn41401_c0
   H2O + (2S)-2-azaniumyl-5-{[(2R)-1-[(carboxylatomethyl)amino]-1-oxo-3-(sulfinatosulfanyl)propan-2-yl]amino}-5-oxopentanoate → GSH + Sulfite  (cytosol)

sulfur oxidation II (Fe+3-dependent)
1. R08677, EC 1.13.11.18
   GSH + S → S-Sulfanylglutathione  (cytosol)